1261062.4 (emmamglass/bacterialvaginosis_interactions): Lysine biosynthesis
Organism: Gardnerella pickettii JCP8017A
3 reactions and 6 genes.
The model file names no subsystems; reactions are grouped by the subsystem or pathway that their identifiers have in BiGG, VMH, KEGG or MetaCyc, so a group may be only a fragment of its pathway.
The model names genes by KEGG entries, such as pacd:EGX94_09825. These are probably homologs, not this organism's own genes.

- meso-2,6-Diaminopimelate + UDP-N-acetylmuramoyl-L-alanyl-D-glutamate + ATP → UDP-N-acetylmuramoyl-L-alanyl-D-gamma-glutamyl-meso-2-6-diaminopimelate + ADP + Phosphate + H+ in the cytosol. Udp-N-Acetylmuramoyl-L-Alanyl-D-Glutamate:(L)-Meso-2,6-Diaminoheptanedioate Gamma-Ligase (Adp-Forming) (EC 6.3.2.13), encoded by pacd:EGX94_09825 or smur:BWP33_05770 or blo:BL1356.
- Ala-Ala + ATP + UDP-N-acetylmuramoyl-L-alanyl-D-gamma-glutamyl-meso-2-6-diaminopimelate ⇌ UDP-N-acetylmuramoyl-L-alanyl-D-glutamyl-6-carboxy-L-lysyl-D-alanyl- D-alanine + ADP + Phosphate + H+ in the cytosol. UDP-N-acetylmuramoyl-L-alanyl-D-glutamyl-meso-2,6-diaminopimeloyl-D-alanyl-D-alanine synthetase (EC 6.3.2.10, 6.3.2.15), encoded by slac:SKTS_14590 or gvh:HMPREF9231_1087.
- N-Succinyl-L-2,6-diaminopimelate + H2O ⇌ LL-2,6-Diaminopimelate + Succinate in the cytosol. N-Succinyl-LL-2,6-diaminoheptanedioate amidohydrolase (EC 3.5.1.18), encoded by sgo:SGO_0459.

Genes: pacd:EGX94_09825, smur:BWP33_05770, blo:BL1356, slac:SKTS_14590, gvh:HMPREF9231_1087, sgo:SGO_0459